One subsystem of Generated by homology with MetaCyc database (JunGeng/Microbiota-D3), a genome-scale metabolic model of Ruminococcus champanellensis 18P13 = JCM 17042: 3 reactions and 4 genes.

reaction | equation | compartment | EC | gene rule | PMID
L-aspartate oxidase | L-aspartate + oxygen => hydrogen peroxide + 2-iminosuccinate + H+ | system | 1.4.3.16 | RUM_RS03445 | -
quinolinate synthase | glycerone phosphate + 2-iminosuccinate => phosphate + quinolinate + 2 H2O | system | 2.5.1.72 | nadA or WP_041326255.1 | -
quinolinate phosphoribosyl transferase (decarboxylating);quinolinate phosphoribosyltransferase (decarboxylating);nicotinate-nucleotide pyrophosphorylase | 2 H+ + 5-phospho-alpha-D-ribose 1-diphosphate + quinolinate => CO2 + beta-nicotinate D-ribonucleotide + diphosphate | system | 2.4.2.19 | nadC | -

Genes: RUM_RS03445, nadC, nadA, WP_041326255.1

Subsystem: NAD de novo biosynthesis I (from aspartate)